Cationic antimicrobial peptide (CAMP) resistance - Wolbachia endosymbiont of Onchocerca ochengi
KEGG pathway woo01503
Organism: Wolbachia endosymbiont of Onchocerca ochengi (Prokaryotes > Bacteria > Alphaproteobacteria > Wolbachia)
Projected from a reference pathway through KEGG orthologs, so not all of it need apply to this organism.
Class: Human Diseases > Drug resistance: antimicrobial

Cationic antimicrobial peptides (CAMPs) play an important role in host defense against microbial infection and are key components of the innate immune response. These are found among all classes of life ranging from prokaryotes to humans. In addition to the natural peptides, thousands of synthetic variants have been produced. CAMPs weaken the integrity of the bacterial inner and outer membranes and subsequently kill bacterial cells. On the other hand, bacteria have developed a number of mechanisms against CAMPs. These resistance mechanisms include decreased affinity to CAMPs by substitution of anionic cell surface constituents with cationic molecules; biosynthesis and crosslinking of cell envelope components; external trapping mechanisms that bind or neutralize the CAMPs by direct secretion of proteins, or the release of CAMPs binding molecules from the host cell surface; membrane efflux pumps; and production of peptidases.

## Genes
- wOo_06310: trypsin-like serine protease [K04771; EC 3.4.21.107]
- wOo_00120: Outer membrane protein [K12340]
